Model Exported from COBRA Toolbox (emilpaulitz/PCM), a genome-scale metabolic model of an organism or community that the file does not name: subsystems with one or two reactions (part 2 of 2)

- GDP-mannose + 1.28653 prot_Q9SNY3 => H2O, water + GDP-4-dehydro-6-deoxy-D-mannose in the chloroplast. GDP-alpha-D-mannose 4,6-hydro-lyase (GDP-4-dehydro-alpha-D-rhamnose-forming); (EC 4.2.1.47), encoded by At5g66280. Evidence and GPR from Uniprot or BRENDA
Subsystem: MetaCyc:GDP-L-fucose biosynthesis I (from GDP-D-mannose)

- O-Acetyl-L-serine + Hydrosulfide + 0.0413721 prot_G00585 => Acetate + Cysteine in the chloroplast. O3-acetyl-L-serine:hydrogen-sulfide 2-amino-2-carboxyethyltransferase; (EC 2.5.1.47), encoded by ATBur_0_2G42440.
Subsystem: MetaCyc:L-cysteine biosynthesis I

- H2O, water + Cys-Gly + 0.143914 prot_Q8RX72 => Glycine + Cysteine in the chloroplast. L-cysteinylglycine dipeptidase (EC 3.4.11.1, 3.4.11.2, 3.4.11.23, 3.4.13.-), encoded by At4g30910. Imported from aragem model, gpr from Uniprot
- H2O, water + Cys-Gly + 0.143954 prot_Q944P7 => Glycine + Cysteine in the chloroplast. L-cysteinylglycine dipeptidase (EC 3.4.11.1, 3.4.11.2, 3.4.11.23, 3.4.13.-), encoded by At4g30920. Imported from aragem model, gpr from Uniprot
Subsystem: MetaCyc:gamma-glutamyl cycle

- H2O, water + Cys-Gly + 0.143914 prot_Q8RX72 => Glycine + Cysteine in the chloroplast. L-cysteinylglycine dipeptidase (EC 3.4.11.1, 3.4.11.2, 3.4.11.23, 3.4.13.-), encoded by At4g30910. Imported from aragem model, gpr from Uniprot
- H2O, water + Cys-Gly + 0.143954 prot_Q944P7 => Glycine + Cysteine in the chloroplast. L-cysteinylglycine dipeptidase (EC 3.4.11.1, 3.4.11.2, 3.4.11.23, 3.4.13.-), encoded by At4g30920. Imported from aragem model, gpr from Uniprot
Subsystem: MetaCyc:glutathione degradation

- Diphosphate, Pyrophosphate + Uridine 5-phosphate + 1.46607 prot_Q9M336 => 5-Phosphoribosyl 1-pyrophosphate + Uracil in the chloroplast. UMP:diphosphate phospho-alpha-D-ribosyltransferase (EC 2.4.2.9), encoded by At3g53900.
- 5-Phosphoribosyl 1-pyrophosphate + Uracil + 1.46607 prot_Q9M336 => Diphosphate, Pyrophosphate + Uridine 5-phosphate in the chloroplast. UMP:diphosphate phospho-alpha-D-ribosyltransferase (reversible) (EC 2.4.2.9), encoded by At3g53900.
Subsystem: MetaCyc:pyrimidine nucleobases salvage I

- alpha-Ketoglutarate, 2-Oxoglutarate + L-Leucine + 0.086095 prot_G00814 => Glutamate + 4-Methyl-2-oxopentanoate in the chloroplast. L-Leucine:2-oxoglutarate aminotransferase (EC 2.6.1.42), encoded by ATBur_0_3G45090.
- Glutamate + 4-Methyl-2-oxopentanoate + 0.148821 prot_G00814 => alpha-Ketoglutarate, 2-Oxoglutarate + L-Leucine in the chloroplast. L-Leucine:2-oxoglutarate aminotransferase (reversible) (EC 2.6.1.42), encoded by ATBur_0_3G45090.
Subsystem: MetaCyc:L-leucine degradation I

- Adenosine 5-triphosphate + dADP + 0.00284732 prot_G01219 => Adenosine 5-diphosphate + dATP in the chloroplast. ATP:dADP phosphotransferase (EC 2.7.4.6), encoded by ATBur_0_5G61980.
Subsystem: MetaCyc:adenosine deoxyribonucleotides de novo biosynthesis I

- NADP+ + H+, proton + 2 Reduced ferredoxin + 0.0159694 prot_G00166 + 0.0156551 prot_G01501 => NADPH + 2 Oxidized ferredoxin in the chloroplast. Ferredoxin:NADP+ oxidoreductase (EC 1.18.1.2), encoded by ATBur_0_1G28420 and ATBur_0_5G64920.
- NADPH + 2 Oxidized ferredoxin + 0.127756 prot_G00166 + 0.125241 prot_G01501 => NADP+ + H+, proton + 2 Reduced ferredoxin in the chloroplast. Ferredoxin:NADP+ oxidoreductase (reversible) (EC 1.18.1.2), encoded by ATBur_0_1G28420 and ATBur_0_5G64920.
Subsystem: MetaCyc:photosynthesis light reactions I (plastocyanin)

- alpha-Ketoglutarate, 2-Oxoglutarate + L-Valine + 0.0846951 prot_G00814 => Glutamate + 3-Methyl-2-oxobutanoate in the chloroplast. L-Valine:2-oxoglutarate aminotransferase (EC 2.6.1.42), encoded by ATBur_0_3G45090.
- Glutamate + 3-Methyl-2-oxobutanoate + 0.0598707 prot_G00814 => alpha-Ketoglutarate, 2-Oxoglutarate + L-Valine in the chloroplast. L-Valine:2-oxoglutarate aminotransferase (reversible) (EC 2.6.1.42), encoded by ATBur_0_3G45090.
Subsystem: MetaCyc:L-valine degradation I

- H2O, water + GMP + 0.44804 prot_standard => Orthophosphate + 2 H+, proton + Guanosine in the chloroplast. guanosine 5'-monophosphate phosphohydrolase (EC 3.1.3.5), no gene assigned. Evidence and GPR from Uniprot or BRENDA
Subsystem: MetaCyc:guanosine nucleotides degradation I

- H2O, water + GMP + 0.44804 prot_standard => Orthophosphate + 2 H+, proton + Guanosine in the chloroplast. guanosine 5'-monophosphate phosphohydrolase (EC 3.1.3.5), no gene assigned. Evidence and GPR from Uniprot or BRENDA
Subsystem: MetaCyc:guanosine nucleotides degradation II

- Adenosine 5-triphosphate + H+, proton + Guanosine + 0.44804 prot_standard => Adenosine 5-diphosphate + GMP in the chloroplast. ATP:guanosine 5'-phosphotransferase (EC 2.7.1.73), no gene assigned. Evidence and GPR from Uniprot or BRENDA
Subsystem: MetaCyc:guanine and guanosine salvage III

- [FA0705] CoA 3:1;O2 [Malonyl-Coenzyme A] + holo-[acyl-carrier-protein] + 0.00561551 prot_G00509 => Malonyl-acyl-carrier-protein + CoA in the chloroplast. malonyl-CoA:[acyl-carrier-protein] S-malonyltransferase (EC 2.3.1.39, 2.3.1.85, 2.3.1.86, 2.3.1.-), encoded by ATBur_0_2G29170.
- Malonyl-acyl-carrier-protein + CoA + 0.00561551 prot_G00509 => [FA0705] CoA 3:1;O2 [Malonyl-Coenzyme A] + holo-[acyl-carrier-protein] in the chloroplast. malonyl-CoA:[acyl-carrier-protein] S-malonyltransferase (reversible) (EC 2.3.1.39, 2.3.1.85, 2.3.1.86, 2.3.1.-), encoded by ATBur_0_2G29170.
Subsystem: Fatty acid metabolism

- H2O, water + H+, proton + Cytidine + 0.44804 prot_standard => Uridine + Ammonia in the chloroplast. cytidine aminohydrolase (EC 3.5.4.5), no gene assigned. Evidence and GPR from Uniprot or BRENDA
Subsystem: MetaCyc:pyrimidine ribonucleosides salvage II

- Geranyl_diphosphate + 0.44804 prot_standard => Diphosphate, Pyrophosphate + (S)-Limonene in the chloroplast. geranyl-diphosphate diphosphate-lyase [cyclizing; (4S)-limonene-forming] (EC 4.2.3.16), no gene assigned. Imported from aragem model, gpr from Uniprot
Subsystem: MetaCyc:monoterpene biosynthesis

- Geranyl_diphosphate + 0.44804 prot_standard => Diphosphate, Pyrophosphate + (S)-Limonene in the chloroplast. geranyl-diphosphate diphosphate-lyase [cyclizing; (4S)-limonene-forming] (EC 4.2.3.16), no gene assigned. Imported from aragem model, gpr from Uniprot
- H2O, water + Geranyl_diphosphate + 2.74813e+06 prot_Q84UV0 => Diphosphate, Pyrophosphate + (+)-Linalool in the chloroplast. geranyl-diphosphate diphosphate-lyase [(3S)-linalool-forming] (EC 4.2.3.25), encoded by At1g61680. Evidence and GPR from Uniprot or BRENDA
Subsystem: Monoterpenoid biosynthesis

- 3 H+, proton + Geranylgeranyl_diphosphate + 28.708 prot_Q38802 => ent-Copalyl diphosphate in the chloroplast. ent-copalyl-diphosphate lyase (EC 5.5.1.13), encoded by At4g02780. Imported from aragem model, gpr from Uniprot
- ent-Copalyl diphosphate + 1140.23 prot_Q9SAK2 => Diphosphate, Pyrophosphate + 3 H+, proton + ent-Kaurene in the chloroplast. ent-copalyl-diphosphate diphosphate-lyase (EC 4.2.3.19), encoded by At1g79460. Imported from aragem model, gpr from Uniprot
Subsystem: MetaCyc:ent-kaurene biosynthesis I

- H2O, water + H+, proton + Deoxycytidine + 0.44804 prot_standard => Deoxyuridine + Ammonia in the chloroplast. deoxycytidine aminohydrolase (EC 3.5.4.5), no gene assigned. Evidence and GPR from Uniprot or BRENDA
- Adenosine 5-triphosphate + H+, proton + Deoxyuridine + 0.44804 prot_standard => Adenosine 5-diphosphate + dUMP in the chloroplast. ATP:deoxyuridine 5'-phosphotransferase (EC 2.7.1.145, 2.7.1.21), no gene assigned. Imported from aragem model, gpr from Uniprot
Subsystem: MetaCyc:pyrimidine deoxyribonucleosides salvage

- H2O, water + H+, proton + dUTP + 0.44804 prot_standard => Diphosphate, Pyrophosphate + dUMP in the chloroplast. dUTP nucleotidohydrolase (EC 3.6.1.23), no gene assigned. Evidence and GPR from Uniprot or BRENDA
Subsystem: MetaCyc:pyrimidine deoxyribonucleotides dephosphorylation

- alpha-Ketoglutarate, 2-Oxoglutarate + H+, proton + L-Isoleucine + 0.0598707 prot_G00814 => Glutamate + (S)-3-Methyl-2-oxopentanoic acid in the chloroplast. L-Isoleucine:2-oxoglutarate aminotransferase (EC 2.6.1.42), encoded by ATBur_0_3G45090.
- Glutamate + (S)-3-Methyl-2-oxopentanoic acid + 0.0598707 prot_G00814 => alpha-Ketoglutarate, 2-Oxoglutarate + H+, proton + L-Isoleucine in the chloroplast. L-Isoleucine:2-oxoglutarate aminotransferase (reversible) (EC 2.6.1.42), encoded by ATBur_0_3G45090.
Subsystem: MetaCyc:L-isoleucine degradation I

- O2, oxygen + 3-(4-Hydroxyphenyl)pyruvate + 7.53333 prot_P93836 => Homogentisate + CO2, carbon dioxide in the chloroplast. 4-hydroxyphenylpyruvate:oxygen oxidoreductase (hydroxylating,decarboxylating); 1.13.11.27, encoded by At1g06570.
Subsystem: MetaCyc:plastoquinol-9 biosynthesis I

- (R)-S-Lactoylglutathione + 0.153322 prot_Q8W593 => Glutathione + H+, proton + Methylglyoxal in the chloroplast. (R)-S-Lactoylglutathione methylglyoxal-lyase (isomerizing) (EC 4.4.1.5), encoded by At1g67280.
- Glutathione + H+, proton + Methylglyoxal + 0.00597787 prot_Q8W593 => (R)-S-Lactoylglutathione in the chloroplast. (R)-S-Lactoylglutathione methylglyoxal-lyase (isomerizing) (reversible) (EC 4.4.1.5), encoded by At1g67280.
Subsystem: MetaCyc:methylglyoxal degradation I

- (R)-S-Lactoylglutathione + 0.153322 prot_Q8W593 => Glutathione + H+, proton + Methylglyoxal in the chloroplast. (R)-S-Lactoylglutathione methylglyoxal-lyase (isomerizing) (EC 4.4.1.5), encoded by At1g67280.
- Glutathione + H+, proton + Methylglyoxal + 0.00597787 prot_Q8W593 => (R)-S-Lactoylglutathione in the chloroplast. (R)-S-Lactoylglutathione methylglyoxal-lyase (isomerizing) (reversible) (EC 4.4.1.5), encoded by At1g67280.
Subsystem: MetaCyc:methylglyoxal degradation VIII

- H2O, water + Betaine aldehyde + NAD+ + 4.5 prot_Q9S795 => NADH + 2 H+, proton + Betaine in the chloroplast. p-cumic alcohol:NAD+ oxidoreductase (EC 1.2.1.8), encoded by At1g74920. Imported from aragem model, gpr from Uniprot
- NADH + 2 H+, proton + Betaine + 3.55765 prot_Q9S795 => H2O, water + Betaine aldehyde + NAD+ in the chloroplast. p-cumic alcohol:NAD+ oxidoreductase (reversible) (EC 1.2.1.8), encoded by At1g74920. Imported from aragem model, gpr from Uniprot
Subsystem: MetaCyc:glycine betaine biosynthesis III (plants)

- alpha-D-Glucose 6-phosphate + 0.00466817 prot_G01130 => D-Fructose 6-phosphate in the chloroplast. alpha-D-Glucose 6-phosphate ketol-isomerase (EC 5.3.1.9), encoded by ATBur_0_4G31710.
- D-Fructose 6-phosphate + 0.0239154 prot_G01130 => alpha-D-Glucose 6-phosphate in the chloroplast. alpha-D-Glucose 6-phosphate ketol-isomerase (reversible) (EC 5.3.1.9), encoded by ATBur_0_4G31710.
Subsystem: MetaCyc:UDP-N-acetyl-D-glucosamine biosynthesis II

- alpha-D-Glucose 6-phosphate + 0.00466817 prot_G01130 => D-Fructose 6-phosphate in the chloroplast. alpha-D-Glucose 6-phosphate ketol-isomerase (EC 5.3.1.9), encoded by ATBur_0_4G31710.
- D-Fructose 6-phosphate + 0.0239154 prot_G01130 => alpha-D-Glucose 6-phosphate in the chloroplast. alpha-D-Glucose 6-phosphate ketol-isomerase (reversible) (EC 5.3.1.9), encoded by ATBur_0_4G31710.
Subsystem: MetaCyc:sucrose degradation III (sucrose invertase)

- [FA0705] CoA 2:0 [Acetyl coenzyme A] + Serotonin + 0.234352 prot_Q9C666 => N-Acetylserotonin + CoA in the chloroplast. acetyl-CoA:aralkylamine N-acetyltransferase (EC 2.3.1.87), encoded by At1g26220. Imported from aragem model, gpr from Uniprot
- [FA0705] CoA 2:0 [Acetyl coenzyme A] + Serotonin + 0.307261 prot_Q7X9V3 => N-Acetylserotonin + CoA in the chloroplast. acetyl-CoA:aralkylamine N-acetyltransferase (EC 2.3.1.87), encoded by At1g32070. Imported from aragem model, gpr from Uniprot
Subsystem: Tryptophan metabolism

- 3-Dehydroquinate + 0.0492168 prot_G00878 => H2O, water + 3-Dehydroshikimate in the chloroplast. 3-dehydroquinate hydro-lyase (EC 4.2.1.10), encoded by ATBur_0_3G15590.
- H2O, water + 3-Dehydroshikimate + 0.0492168 prot_G00878 => 3-Dehydroquinate in the chloroplast. 3-dehydroquinate hydro-lyase (reversible) (EC 4.2.1.10), encoded by ATBur_0_3G15590.
Subsystem: MetaCyc:gallate biosynthesis

- L-glutamic => H2O, water + H+, proton + (S)-1-pyrroline-5-carboxylate in the chloroplast. (spontaneous), no gene assigned.
- H2O, water + H+, proton + (S)-1-pyrroline-5-carboxylate => L-glutamic in the chloroplast. (spontaneous) (reversible), no gene assigned.
Subsystem: MetaCyc:L-proline biosynthesis I (from L-glutamate)

- L-glutamic => H2O, water + H+, proton + (S)-1-pyrroline-5-carboxylate in the chloroplast. (spontaneous), no gene assigned.
- H2O, water + H+, proton + (S)-1-pyrroline-5-carboxylate => L-glutamic in the chloroplast. (spontaneous) (reversible), no gene assigned.
Subsystem: MetaCyc:L-proline degradation I

- Adenosine 5-triphosphate + H+, proton + 4-Amino-5-hydroxymethyl-2-methylpyrimidine + 344.525 prot_Q5M731 => Adenosine 5-diphosphate + 4-Amino-2-methyl-5-(phosphooxymethyl)pyrimidine in the chloroplast. ATP:4-amino-5-hydroxymethyl-2-methylpyrimidine 5-phosphotransferase (EC 2.7.1.49), encoded by At1g22940. Imported from aragem model, gpr from Uniprot
- Adenosine 5-triphosphate + 4-Amino-2-methyl-5-(phosphooxymethyl)pyrimidine + 0.44804 prot_standard => Adenosine 5-diphosphate + 2 H+, proton + 4-Amino-5-hydroxymethyl-2-methylpyrimidine diphosphate in the chloroplast. ATP:4-amino-2-methyl-5-phosphomethylpyrimidine phosphotransferase (EC 2.7.4.7), no gene assigned. Imported from aragem model, gpr from Uniprot
Subsystem: MetaCyc:hydroxymethylpyrimidine salvage

- Cysteine + Hydrogen cyanide + 0.44804 prot_standard => H+, proton + 3-Cyano-L-alanine + Hydrosulfide in the chloroplast. L-cysteine hydrogen-sulfide-lyase (adding HCN) (EC 4.4.1.9), no gene assigned. Evidence and GPR from Uniprot or BRENDA
- H+, proton + 3-Cyano-L-alanine + Hydrosulfide + 0.44804 prot_standard => Cysteine + Hydrogen cyanide in the chloroplast. L-cysteine hydrogen-sulfide-lyase (adding HCN) (reversible) (EC 4.4.1.9), no gene assigned. Evidence and GPR from Uniprot or BRENDA
Subsystem: MetaCyc:cyanide degradation

- O-Acetyl-L-serine + Hydrogen selenide + 0.0413721 prot_G00585 => Acetate + H+, proton + L-Selenocysteine in the chloroplast. O3-Acetyl-L-serine acetate-lyase (adding hydrogen sulfide) (EC 2.5.1.47), encoded by ATBur_0_2G42440.
- H2O, water + L-Selenocystathionine + 0.101879 prot_P53780 => Pyruvate + Selenohomocysteine + Ammonia in the chloroplast. selenocystathionine L-homocysteine-lyase (deaminating) (EC 4.4.1.13), encoded by At3g57050.
Subsystem: MetaCyc:seleno-amino acid biosynthesis (plants)

- 3 O2, oxygen + Heme + 8 H+, proton + 6 Reduced ferredoxin + 0.44804 prot_standard => 3 H2O, water + 6 Oxidized ferredoxin + CO + Biliverdin + Fe2+ in the chloroplast. protoheme,reduced ferredoxin:oxygen oxidoreductase (alpha-methene-oxidizing, hydroxylating) (EC 1.14.15.20), no gene assigned. Imported from aragem model, gpr from Uniprot
- 4 H+, proton + 2 Reduced ferredoxin + Biliverdin + 0.639659 prot_Q9SR43 => 2 Oxidized ferredoxin + (3Z)-Phytochromobilin in the chloroplast. (3Z)-phytochromobilin:ferredoxin oxidoreductase (EC 1.3.7.4), encoded by At3g09150. Evidence and GPR from Uniprot or BRENDA
Subsystem: MetaCyc:phytochromobilin biosynthesis

- Lycopene + 0.44804 prot_standard => gamma-carotene in the chloroplast. carotenoid beta-end group lyase (decyclizing) (EC 5.5.1.19), no gene assigned.
- gamma-carotene + 0.44804 prot_standard => beta-Carotene in the chloroplast. carotenoid beta-end group lyase (decyclizing) (EC 5.5.1.19), no gene assigned.
Subsystem: MetaCyc:beta-carotene biosynthesis

- O2, oxygen + 2 H+, proton + 2 Reduced ferredoxin + Zeaxanthin + 1.8113 prot_G01432 => H2O, water + 2 Oxidized ferredoxin + Antheraxanthin in the chloroplast. zeaxanthin,NADH:oxygen oxidoreductase (EC 1.14.15.21), encoded by ATBur_0_5G65760.
- O2, oxygen + 2 H+, proton + 2 Reduced ferredoxin + Antheraxanthin + 1.53414 prot_G01432 => H2O, water + 2 Oxidized ferredoxin + Violaxanthin in the chloroplast. zeaxanthin,NADH:oxygen oxidoreductase (EC 1.14.15.21), encoded by ATBur_0_5G65760.
Subsystem: MetaCyc:violaxanthin, antheraxanthin and zeaxanthin interconversion

- O2, oxygen + 9'-cis-Neoxanthin + 0.677091 prot_G00753 => Xanthoxin + C25-Allenic-apo-aldehyde in the chloroplast. 9'-cis-Neoxanthin:9-cis-epoxycarotenoid dioxygenase (EC 1.13.11.51), encoded by ATBur_0_3G23570.
- Xanthoxin + C25-Allenic-apo-aldehyde + 0.447589 prot_G00753 => O2, oxygen + 9'-cis-Neoxanthin in the chloroplast. 9'-cis-Neoxanthin:9-cis-epoxycarotenoid dioxygenase (reversible) (EC 1.13.11.51), encoded by ATBur_0_3G23570.
Subsystem: MetaCyc:abscisic acid biosynthesis

- Lycopene + 1.17838 prot_G01511 => delta-Carotene in the chloroplast. carotenoid psi-end group lyase (decyclizing); 5.5.1.18, encoded by ATBur_0_5G55770.
- delta-Carotene + 0.44804 prot_standard => alpha-Carotene in the chloroplast. carotenoid beta-end group lyase (decyclizing); 5.5.1.19, no gene assigned.
Subsystem: MetaCyc:alpha-carotene biosynthesis

- delta-Carotene + 0.44804 prot_standard => alpha-Carotene in the chloroplast. carotenoid beta-end group lyase (decyclizing); 5.5.1.19, no gene assigned.
Subsystem: MetaCyc:lutein biosynthesis

- Adenosine 5-triphosphate + H+, proton + myo-Inositol + 0.44804 prot_standard => Adenosine 5-diphosphate + 1D-myo-Inositol 3-phosphate in the chloroplast. ATP:1D-myo-inositol 3-phosphotransferase; (EC 2.7.1.64), no gene assigned. Evidence and GPR from Uniprot or BRENDA
- D-Glucose 6-phosphate + 0.44804 prot_standard => 1D-myo-Inositol 3-phosphate in the chloroplast. 1D-myo-inositol-3-phosphate lyase (isomerizing) (EC 5.5.1.4), no gene assigned.
Subsystem: MetaCyc:1D-myo-inositol hexakisphosphate biosynthesis III (Spirodela polyrrhiza)

- 7,9,7',9'-tetracis-Lycopene + 8.28144 prot_Q9M9Y8 => Lycopene in the chloroplast. 7,9,7',9'-tetracis-lycopene cis-trans-isomerase (EC 5.2.1.13), encoded by At1g06820. Imported from aragem model, gpr from Uniprot
Subsystem: Carotenoid biosynthesis

- 3 H+, proton + 3 [PR0101] Isopentenyl_diphosphate + [PR010301] trans_trans-Farnesyl_diphosphate + 0.44804 prot_standard => 3 Diphosphate, Pyrophosphate + all-trans-Hexaprenyl diphosphate in the chloroplast. (2E,6E)-farnesyl-diphosphate:isopentenyl-diphosphate farnesyltranstransferase (adding 3 isopentenyl units) (EC 2.5.1.83), no gene assigned. Evidence and GPR from Uniprot or BRENDA
Subsystem: MetaCyc:hexaprenyl diphosphate biosynthesis

- 3 H+, proton + 4 [PR0101] Isopentenyl_diphosphate + [PR010301] trans_trans-Farnesyl_diphosphate + 0.44804 prot_standard => 4 Diphosphate, Pyrophosphate + all-trans-Heptaprenyl diphosphate in the chloroplast. (2E,6E)-farnesyl-diphosphate:isopentenyl-diphosphate farnesyltranstransferase (adding 4 isopentenyl units) (EC 2.5.1.30), no gene assigned. Evidence and GPR from Uniprot or BRENDA
Subsystem: MetaCyc:heptaprenyl diphosphate biosynthesis

- 3 H+, proton + 5 [PR0101] Isopentenyl_diphosphate + [PR010301] trans_trans-Farnesyl_diphosphate + 0.44804 prot_standard => 5 Diphosphate, Pyrophosphate + all-trans-Octaprenyl diphosphate in the chloroplast. (2E,6E)-farnesyl-diphosphate:isopentenyl-diphosphate farnesyltranstransferase (adding 5 isopentenyl units) (EC 2.5.1.90), no gene assigned. Evidence and GPR from Uniprot or BRENDA
Subsystem: MetaCyc:octaprenyl diphosphate biosynthesis

- 3 H+, proton + 7 [PR0101] Isopentenyl_diphosphate + Geranyl_diphosphate + 0.44804 prot_standard => 7 Diphosphate, Pyrophosphate + all-trans-Nonaprenyl diphosphate in the chloroplast. geranyl-diphosphate:isopentenyl-diphosphate transtransferase (adding 7 isopentenyl units) (EC 2.5.1.84), no gene assigned. Imported from aragem model, gpr from Uniprot
Subsystem: MetaCyc:nonaprenyl diphosphate biosynthesis I

- 3 H+, proton + 5 [PR0101] Isopentenyl_diphosphate + Geranylgeranyl_diphosphate + 0.430649 prot_Q76FS5 => 5 Diphosphate, Pyrophosphate + all-trans-Nonaprenyl diphosphate in the chloroplast. geranylgeranyl-diphosphate:isopentenyl-diphosphate transtransferase (adding 5 isopentenyl units; 2.5.1.85, encoded by At1g17050.
- 3 H+, proton + 5 [PR0101] Isopentenyl_diphosphate + Geranylgeranyl_diphosphate + 0.4159 prot_Q8S948 => 5 Diphosphate, Pyrophosphate + all-trans-Nonaprenyl diphosphate in the chloroplast. geranylgeranyl-diphosphate:isopentenyl-diphosphate transtransferase (adding 5 isopentenyl units; 2.5.1.85, encoded by At1g78510.
Subsystem: MetaCyc:nonaprenyl diphosphate biosynthesis II

- Hydrogen peroxide + 2 Ascorbate + 0.0153141 prot_G00350 => 2 H2O, water + 2 Monodehydroascorbate in the chloroplast. L-ascorbate peroxidase (EC 1.11.1.11), encoded by ATBur_0_1G69450.
- Hydrogen peroxide + 2 Ascorbate + 0.0135125 prot_G00985 => 2 H2O, water + 2 Monodehydroascorbate in the chloroplast. L-ascorbate peroxidase (EC 1.11.1.11), encoded by ATBur_0_4G16030.
Subsystem: MetaCyc:ascorbate glutathione cycle

- H+, proton + Bicarbonate + 26.822 prot_G00880 => H2O, water + CO2, carbon dioxide in the chloroplast. carbonate hydro-lyase (carbon-dioxide-forming) (EC 4.2.1.1), encoded by ATBur_0_3G10570.
- H2O, water + CO2, carbon dioxide + 2.6822 prot_G00880 => H+, proton + Bicarbonate in the chloroplast. carbonate hydro-lyase (carbon-dioxide-forming) (reversible) (EC 4.2.1.1), encoded by ATBur_0_3G10570.
Subsystem: MetaCyc:CO2 fixation into oxaloacetate (anaplerotic)

- H+, proton + Bicarbonate + 26.822 prot_G00880 => H2O, water + CO2, carbon dioxide in the chloroplast. carbonate hydro-lyase (carbon-dioxide-forming) (EC 4.2.1.1), encoded by ATBur_0_3G10570.
- H2O, water + CO2, carbon dioxide + 2.6822 prot_G00880 => H+, proton + Bicarbonate in the chloroplast. carbonate hydro-lyase (carbon-dioxide-forming) (reversible) (EC 4.2.1.1), encoded by ATBur_0_3G10570.
Subsystem: MetaCyc:cyanate degradation

- Adenosine 5-triphosphate + (6S)-6beta-Hydroxy-1,4,5,6-tetrahydronicotinamide-adenine dinucleotide phosphate + 32.0825 prot_Q94AF2 => NADPH + Adenosine 5-diphosphate + Orthophosphate + H+, proton in the chloroplast. (6S)-6beta-hydroxy-1,4,5,6-tetrahydronicotinamide-adenine-dinucleotide-phosphate hydro-lyase (ATP-hydrolysing; NADPH-forming) (EC 4.2.1.93), encoded by At5g19150. Evidence and GPR from Uniprot or BRENDA
Subsystem: MetaCyc:NADPH repair (eukaryotes)

- Dehydroalanine + 0.44804 prot_standard => 2-Iminopropanoate in the chloroplast. R11100 (EC 4.1.99.1, 4.1.99.2, 4.3.1.17, 4.3.3.8), no gene assigned. Evidence and GPR from Uniprot or BRENDA
- H2O, water + 2-Iminopropanoate + 0.44804 prot_standard => Pyruvate + Ammonia in the chloroplast. 2-iminopropanoate aminohydrolase (EC 3.5.99.10, 4.1.99.1, 4.1.99.2, 4.3.1.17), no gene assigned. Evidence and GPR from Uniprot or BRENDA
Subsystem: MetaCyc:D-serine degradation

- Adenosine 5-triphosphate + D-Ribose + 0.855993 prot_G00349 => Adenosine 5-diphosphate + H+, proton + D-Ribose 5-phosphate in the chloroplast. Ribokinase (EC 2.7.1.15), encoded by ATBur_0_1G25780.
Subsystem: ADN salvage

- UDP-Glucose + H+, proton + Sulfite + 123.422 prot_G01142 => H2O, water + UDP-6-sulfoquinovose in the chloroplast. UDP-sulfoquinovose synthase (EC 3.13.1.1), encoded by ATBur_0_4G40190.
Subsystem: MetaCyc:sulfoquinovosyl diacylglycerol biosynthesis

- UDP-Glucose + 0.189315 prot_G00598 => UDP-alpha-D-galactose in the chloroplast. UDPG epimerase (EC 5.1.3.2), encoded by ATBur_0_2G37750.
- UDP-alpha-D-galactose + 0.189315 prot_G00598 => UDP-Glucose in the chloroplast. UDPG epimerase (reversible) (EC 5.1.3.2), encoded by ATBur_0_2G37750.
Subsystem: MetaCyc:UDP-alpha-D-galactose biosynthesis

- UDP-Glucose + 0.189315 prot_G00598 => UDP-alpha-D-galactose in the chloroplast. UDPG epimerase (EC 5.1.3.2), encoded by ATBur_0_2G37750.
- UDP-alpha-D-galactose + 0.189315 prot_G00598 => UDP-Glucose in the chloroplast. UDPG epimerase (reversible) (EC 5.1.3.2), encoded by ATBur_0_2G37750.
Subsystem: UDP-galactose synthesis